One subsystem of AGORA2 Bacillus cereus ISP3191, a genome-scale metabolic model of Bacillus cereus ISP3191, version 2.01: 8 reactions and 10 genes.

reaction | equation | compartment | EC | gene rule | PMID
5-aminosalicylic acid acetylation | 5-Aminosalicylic Acid (Mesalamine) + Acetyl-CoA -> N-Acetyl-5-Aminosalicylic Acid + CoA | cytosol | - | 1053216.3.1444_48.peg or 1053216.3.2188_48.peg | -
Glycerone Phosphate Phosphohydrolase (Fostamatinib) | O2 [extracellular space] + R788 (Fostamatinib) [extracellular space] -> CO2 [extracellular space] + H+ [cytosol] + phosphate [cytosol] + R406 [extracellular space] | several | - | 1053216.3.1919.peg or 1053216.3.537.peg | -
Chloramphenicol Microbiota nitroreduction | Chloramphenicol + H+ + NADPH <-> H2O + NADP+ + Nitrosochloramphenicol | cytosol | - | 1053216.3.1612.peg or 1053216.3.1881.peg | -
Clonazepam Microbiota nitroreduction | Clonazepam + 3 H+ + 3 NADPH <-> 7-Aminoclonazepam + 2 H2O + 3 NADP+ | cytosol | - | 1053216.3.1612.peg or 1053216.3.1881.peg | -
Cytidine Deaminase (Gemcitabine) | Gemcitabine + H2O + H+ -> 2,2-Difluorodeoxyuridine + Ammonium | cytosol | - | 1053216.3.3015.peg or 1053216.3.582.peg | -
Cytosine Deaminase (5-Fluorocytosine) | 5-Fluorocytosine + H2O + H+ -> 5-Fluorouracil + Ammonium | cytosol | - | 1053216.3.392.peg or 1053216.3.393.peg | -
5-aminosalicylic acid acetylation | Acetyl-CoA + Isoniazid <-> N-Acetylisoniazid + CoA | cytosol | - | 1053216.3.1444_48.peg or 1053216.3.2188_48.peg | -
Nitrazepam Microbiota nitroreduction | 3 H+ + 3 NADPH + Nitrazepam, Benzalin, Neozepam <-> 7-Amino Nitrozepam + 2 H2O + 3 NADP+ | cytosol | - | 1053216.3.1612.peg or 1053216.3.1881.peg | -

Subsystem: Drug metabolism